One subsystem of KBase model GCF_000523235.1, a genome-scale metabolic model of Nocardia nova SH22a: 3 reactions and 4 genes.
The model file names no subsystems; reactions are grouped by the subsystem or pathway that their identifiers have in BiGG, VMH, KEGG or MetaCyc, so a group may be only a fragment of its pathway.

1. ATP:D-fructose-6-phosphate 1-phosphotransferase, EC 2.7.1.11
   ATP + D-fructose-6-phosphate ⇌ ADP + H+ + D-fructose-1,6-bisphosphate  (cytosol)
   Genes: NONO_RS28265

2. D-Fructose-1,6-bisphosphate 1-phosphohydrolase, EC 3.1.3.11
   H2O + D-fructose-1,6-bisphosphate → Phosphate + D-fructose-6-phosphate  (cytosol)
   Genes: NONO_RS32185 or NONO_RS19655

3. D-fructose-1,6-bisphosphate D-glyceraldehyde-3-phosphate-lyase (glycerone-phosphate-forming), EC 4.1.2.13
   D-fructose-1,6-bisphosphate ⇌ Glycerone-phosphate + Glyceraldehyde3-phosphate  (cytosol)
   Genes: NONO_RS35670

Subsystem: Methane metabolism